A KEGG organism pathway
Organism: Aminobacter sp. NyZ550 (Prokaryotes > Bacteria > Alphaproteobacteria > Aminobacter)
Derived from the reference map by orthology, which does not show that the pathway is active here.
Only part of this genome's gene assignments is listed here.

Reaction sequence 1
(1) Choline => Betaine aldehyde. Choline + Acceptor <=> Betaine aldehyde + Reduced acceptor (R01025, EC 1.1.99.1). Catalysed by choline dehydrogenase: betA (N7E70_023555).
(2) Betaine aldehyde => Betaine. Betaine aldehyde + NAD+ + H2O <=> Betaine + NADH + 2 H+ (R02565, EC 1.2.1.8). Catalysed by betaine-aldehyde dehydrogenase: betB (N7E70_023560). Alternatively: Betaine aldehyde + NADP+ + H2O <=> Betaine + NADPH + 2 H+ (R02566, EC 1.2.1.8). Catalysed by betaine-aldehyde dehydrogenase: betB.

Reaction sequence 2 (genes listed for only part of it)
(1) 3-Phospho-D-glycerate <=> 3-Phosphonooxypyruvate. 3-Phospho-D-glycerate + NAD+ <=> 3-Phosphonooxypyruvate + NADH + H+ (R01513, EC 1.1.1.95). Catalysed by D-3-phosphoglycerate dehydrogenase / 2-oxoglutarate reductase: serA (N7E70_006250).
(2) 3-Phosphonooxypyruvate <=> O-Phospho-L-serine. Reaction R04173.
(3) O-Phospho-L-serine => L-Serine. O-Phospho-L-serine + H2O <=> L-Serine + Orthophosphate (R00582, EC 3.1.3.3). Catalysed by phosphoserine phosphatase: serB (N7E70_013470).

Reaction sequence 3 (genes listed for only part of it)
(1) Glycine + Lipoylprotein <=> [Protein]-S8-aminomethyldihydrolipoyllysine + CO2 (R03425, EC 1.4.4.2). Catalysed by glycine cleavage system P protein (glycine dehydrogenase): gcvP (N7E70_016550).
(2) [Protein]-S8-aminomethyldihydrolipoyllysine + Tetrahydrofolate => Dihydrolipoylprotein + 5,10-Methylenetetrahydrofolate + Ammonia. Reaction R04125.
(3) Dihydrolipoylprotein => Lipoylprotein. Dihydrolipoylprotein + NAD+ <=> Lipoylprotein + NADH + H+ (R03815, EC 1.8.1.4). Catalysed by dihydrolipoyl dehydrogenase: lpdA (N7E70_004655), lpdA (N7E70_007840), lpdA (N7E70_018700).
(4) From the substrate of step 2: Glycine + Tetrahydrofolate => Ammonia + 5,10-Methylenetetrahydrofolate. Glycine + Tetrahydrofolate + NAD+ <=> 5,10-Methylenetetrahydrofolate + Ammonia + CO2 + NADH + H+ (R01221, EC 1.4.1.27). Catalysed by glycine cleavage system P protein (glycine dehydrogenase): gcvP; dihydrolipoyl dehydrogenase: lpdA; glycine cleavage system H protein: gcvH (N7E70_016555).

Further reactions
  L-Aspartate 4-semialdehyde => L-2,4-Diaminobutanoate. L-Glutamate + L-Aspartate 4-semialdehyde <=> 2-Oxoglutarate + L-2,4-Diaminobutanoate (R06977, EC 2.6.1.76). Catalysed by diaminobutyrate-2-oxoglutarate transaminase: ectB (N7E70_029480).
  L-2,4-Diaminobutanoate => N(gamma)-Acetyldiaminobutyrate. L-2,4-Diaminobutanoate + Acetyl-CoA <=> N(gamma)-Acetyldiaminobutyrate + CoA (R06978, EC 2.3.1.178). Catalysed by L-2,4-diaminobutyric acid acetyltransferase: ectA (N7E70_029475).
  L-Aspartate 4-semialdehyde <=> L-Homoserine. L-Homoserine + NAD+ <=> L-Aspartate 4-semialdehyde + NADH + H+ (R01773, EC 1.1.1.3). Catalysed by homoserine dehydrogenase: N7E70_016445.
  L-Aspartate 4-semialdehyde <=> L-Homoserine. L-Homoserine + NADP+ <=> L-Aspartate 4-semialdehyde + NADPH + H+ (R01775, EC 1.1.1.3). Catalysed by homoserine dehydrogenase: N7E70_016445.
  O-Phospho-L-homoserine => L-Threonine. O-Phospho-L-homoserine + H2O <=> L-Threonine + Orthophosphate (R01466, EC 4.2.3.1). Catalysed by threonine synthase: thrC (N7E70_023940).
  L-Cystathionine <=> L-Cysteine. L-Cystathionine + H2O <=> L-Cysteine + Ammonia + 2-Oxobutanoate (R01001, EC 4.4.1.1). Catalysed by cystathionine gamma-lyase: N7E70_002570.
  Glycine => 5-Aminolevulinate. Succinyl-CoA + Glycine <=> 5-Aminolevulinate + CoA + CO2 (R00830, EC 2.3.1.37). Catalysed by 5-aminolevulinate synthase: hemA (N7E70_026185).
  L-Threonine => L-2-Amino-3-oxobutanoic acid. L-Threonine + NAD+ <=> L-2-Amino-3-oxobutanoic acid + NADH + H+ (R01465, EC 1.1.1.103). Catalysed by threonine 3-dehydrogenase: tdh (N7E70_002820), tdh (N7E70_020610).
  L-Serine => L-Tryptophan. L-Serine + Indoleglycerol phosphate <=> L-Tryptophan + D-Glyceraldehyde 3-phosphate + H2O (R02722, EC 4.2.1.20). Catalysed by tryptophan synthase alpha chain: trpA (N7E70_003535).
  D-Glycerate <=> Hydroxypyruvate. D-Glycerate + NAD+ <=> Hydroxypyruvate + NADH + H+ (R01388, EC 1.1.1.81). Catalysed by glyoxylate/hydroxypyruvate reductase: N7E70_005470, N7E70_027220.
  D-Glycerate <=> Hydroxypyruvate. D-Glycerate + NADP+ <=> Hydroxypyruvate + NADPH + H+ (R01392, EC 1.1.1.79, 1.1.1.81). Catalysed by glyoxylate/hydroxypyruvate reductase: N7E70_005470, N7E70_027220.

This pathway is Glycine, serine and threonine metabolism - Aminobacter sp. NyZ550.
KEGG pathway amio00260
Class: Metabolism > Amino acid metabolism

Modules complete in this genome
  Ectoine biosynthesis, aspartate => ectoine (M00033)
  Betaine biosynthesis, choline => betaine (M00555)
